Lactobacillus sanfranciscensis TMW 1.1304 (Tjmoutinho/Lactobacillus): Glycolysis / Gluconeogenesis
Organism: Fructilactobacillus sanfranciscensis TMW 1.1304
15 reactions and 18 genes.
The model file names no subsystems; reactions are grouped by the subsystem or pathway that their identifiers have in BiGG, VMH, KEGG or MetaCyc, so a group may be only a fragment of its pathway.

1. ITP:oxaloacetate carboxy-lyase (adding ITP; phosphoenolpyruvate-forming), EC 4.1.1.32
   Oxaloacetate + ITP ⇌ CO2 + Phosphoenolpyruvate + IDP  (cytosol)
   Genes: 714313_._3_._peg_._643

2. ATP:pyruvate 2-O-phosphotransferase, EC 2.7.1.40
   ATP + Pyruvate ⇌ ADP + Phosphoenolpyruvate + H+  (cytosol)
   Genes: 714313_._3_._peg_._745

3. 2-phospho-D-glycerate hydro-lyase (phosphoenolpyruvate-forming), EC 4.2.1.11
   2-Phospho-D-glycerate ⇌ H2O + Phosphoenolpyruvate  (cytosol)
   Genes: 714313_._3_._peg_._510

4. D-Glyceraldehyde-3-phosphate:NAD+ oxidoreductase(phosphorylating), EC 1.2.1.12, 1.2.1.59
   NAD + Phosphate + Glyceraldehyde3-phosphate ⇌ NADH + H+ + 1,3-Bisphospho-D-glycerate  (cytosol)
   Genes: 714313_._3_._peg_._507

5. ATP:3-phospho-D-glycerate 1-phosphotransferase, EC 2.7.2.3
   ATP + 3-Phosphoglycerate ⇌ ADP + 1,3-Bisphospho-D-glycerate  (cytosol)
   Genes: 714313_._3_._peg_._508

6. GTP:oxaloacetate carboxy-lyase (adding GTP;phosphoenolpyruvate-forming), EC 4.1.1.32
   Oxaloacetate + GTP → CO2 + GDP + Phosphoenolpyruvate  (cytosol)
   Genes: 714313_._3_._peg_._643

7. (S)-Lactate:NAD+ oxidoreductase, EC 1.1.1.27
   NAD + L-Lactate ⇌ NADH + Pyruvate + H+  (cytosol)
   Genes: (714313_._3_._peg_._1120 or 714313_._3_._peg_._1281 or 714313_._3_._peg_._447) or (714313_._3_._peg_._1120 or 714313_._3_._peg_._1281 or 714313_._3_._peg_._447)

8. D-glyceraldehyde-3-phosphate aldose-ketose-isomerase, EC 5.3.1.1
   Glyceraldehyde3-phosphate ⇌ Glycerone-phosphate  (cytosol)
   Genes: 714313_._3_._peg_._509

9. 2-Phospho-D-glycerate 2,3-phosphomutase, EC 5.4.2.1, 5.4.2.11, 5.4.2.12
   2-Phospho-D-glycerate ⇌ 3-Phosphoglycerate  (cytosol)
   Genes: 714313_._3_._peg_._364 or 714313_._3_._peg_._424

10. Ethanol:NAD+ oxidoreductase, EC 1.1.1.1, 1.1.1.71
   NAD + Ethanol ⇌ NADH + H+ + Acetaldehyde  (cytosol)
   Genes: (714313_._3_._peg_._1196 or 714313_._3_._peg_._199) or (714313_._3_._peg_._1196 or 714313_._3_._peg_._199)

11. alpha-D-Glucose 1-phosphate 1,6-phosphomutase, EC 5.4.2.2, 5.4.2.5
   Glucose-1-phosphate ⇌ D-glucose-6-phosphate  (cytosol)
   Genes: 714313_._3_._peg_._1210 or 714313_._3_._peg_._148

12. alpha-D-Glucose 6-phosphate ketol-isomerase, EC 5.1.3.15, 5.3.1.9
   D-glucose-6-phosphate ⇌ beta-D-Glucose 6-phosphate  (cytosol)
   Genes: 714313_._3_._peg_._559

13. beta-D-Glucose 6-phosphate ketol-isomerase, EC 5.3.1.9
   beta-D-Glucose 6-phosphate ⇌ D-fructose-6-phosphate  (cytosol)
   Genes: 714313_._3_._peg_._559

14. ATP:beta-D-glucose 6-phosphotransferase, EC 2.7.1.1, 2.7.1.2
   ATP + beta-D-Glucose ⇌ ADP + H+ + beta-D-Glucose 6-phosphate  (cytosol)
   Genes: 714313_._3_._peg_._624

15. D-glucose 1-epimerase, EC 5.1.3.3
   D-Glucose ⇌ beta-D-Glucose  (cytosol)
   Genes: 714313_._3_._peg_._147